One subsystem of Path2Models BMID000000140526, a genome-scale metabolic model of Candidatus Arthromitus sp. SFB-rat-Yit: 2 reactions and 1 gene.
The model assigns no subsystems; reactions are grouped by the KEGG pathway of their KEGG reaction, so a group may be only a fragment of its pathway. Arrows are two-way because the pipeline did not curate directions.

1. Plasmenylethanolamine ethanolamine phosphohydrolase, EC 3.1.4.3
   H(+) + phosphoethanolamine + 1-O-(alk-1-enyl)-2-O-acylglycerol <-> 1-(alk-1-enyl)-2-acyl-sn-glycero-3-phosphoethanolamine + H2O  (intracellular)
   Genes: RATSFB_0246

2. R07384, EC 2.7.8.1
   H(+) + 1-(alk-1-enyl)-2-acyl-sn-glycero-3-phosphoethanolamine + CMP <-> 1-O-(alk-1-enyl)-2-O-acylglycerol + CDP-ethanolamine(1-)  (intracellular)
   Genes: RATSFB_0246

Subsystem: Ether lipid metabolism